EMBL GEMs Clostridium bolteae 90A9: Glycine and Serine Metabolism
Organism: Clostridium bolteae 90A9
10 reactions and 19 genes.
The model file names no subsystems; reactions are grouped by the subsystem or pathway that their identifiers have in BiGG, VMH, KEGG or MetaCyc, so a group may be only a fragment of its pathway.

1. D-serine dehydrogenase (DSERDHr)
   NADP+ + D-Serine <-> 2-Aminomalonate semialdehyde + H+ + NADPH  (cytosol)
   Genes: HMPREF1085_RS05330 or HMPREF1085_RS15065

2. L-serine dehydrogenase (LSERDHr), EC 1.1.1.276
   NADP+ + L-Serine <-> 2-Aminomalonate semialdehyde + H+ + NADPH  (cytosol)
   Genes: HMPREF1085_RS05330 or HMPREF1085_RS15065

3. Glycerate kinase (GLYCK2), EC 2.7.1.31
   ATP + (R)-Glycerate -> D-Glycerate 2-phosphate + ADP + H+  (cytosol)
   Genes: HMPREF1085_RS25335

4. Phosphoglycerate dehydrogenase (PGCD), EC 1.1.1.95
   3-Phospho-D-glycerate + NAD+ -> 3-Phosphohydroxypyruvate + H+ + NADH  (cytosol)
   Genes: HMPREF1085_RS03015 or HMPREF1085_RS09485 or HMPREF1085_RS19020 or HMPREF1085_RS20415 or HMPREF1085_RS24760 or HMPREF1085_RS26610

5. Phosphoserine transaminase (PSERT), EC 2.6.1.52
   3-Phosphohydroxypyruvate + L-Glutamate -> 2-Oxoglutarate + O-Phospho-L-serine  (cytosol)
   Genes: serC

6. Phosphoserine phosphatase (L-serine) (PSP_L), EC 3.1.3.3
   H2O + O-Phospho-L-serine -> Phosphate + L-Serine  (cytosol)
   Genes: HMPREF1085_RS06505 or HMPREF1085_RS06910

7. Glycine hydroxymethyltransferase, reversible (GHMT2r), EC 2.1.2.1
   L-Serine + 5,6,7,8-Tetrahydrofolate <-> Glycine + H2O + 5,10-Methylenetetrahydrofolate  (cytosol)
   Genes: glyA or glyA

8. L-serine deaminase (SERD_L), EC 4.3.1.19
   L-Serine -> Ammonium + Pyruvate  (cytosol)
   Genes: ilvA or (sdaAA and sdaAB)

9. D-serine deaminase (SERD_D), EC 4.3.1.18
   D-Serine -> Ammonium + Pyruvate  (cytosol)
   Genes: HMPREF1085_RS09740

10. L-threonine dehydrogenase (THRD), EC 1.1.1.103
   NAD+ + L-Threonine -> L-2-Amino-3-oxobutanoate + H+ + NADH  (cytosol)
   Genes: HMPREF1085_RS18850 or HMPREF1085_RS20455